Pyrimidine metabolism in an organism or community that the file does not name
Subsystem of Genome-scale metabolic model for hepatocytes, iHepatocytes2322 (RyanYip-Kat/scCompass), a genome-scale metabolic model of an organism or community that the file does not name. It holds 69 reactions.

- 2-methyl-3-oxopropanoate + alanine ⇌ D-3-amino-isobutanoate + pyruvate in the mitochondrion. HMR_3793 (EC 2.6.1.40), no gene assigned.
- H+ + NADPH + oxidized thioredoxin → NADP+ + thioredoxin in the cytosol. HMR_3931 (EC 1.8.1.9), no gene assigned.
- ADP + UDP ⇌ ATP + UMP in the cytosol. HMR_4008 (EC 2.7.4.14, 2.7.4.4), no gene assigned.
- H2O + UMP → Pi + uridine in the cytosol. HMR_3970 (EC 3.1.3.5), no gene assigned.
- ITP + uridine → IDP + UMP in the cytosol. HMR_3969 (EC 2.7.1.48), no gene assigned.
- Pi + uridine ⇌ ribose-1-phosphate + uracil in the cytosol. HMR_4579 (EC 2.4.2.3), no gene assigned.
- PRPP + uracil → PPi + UMP in the cytosol. HMR_4343 (EC 2.4.2.9), no gene assigned.
- 5,6-Dihydrouracil + NADP+ ⇌ H+ + NADPH + uracil in the cytosol. HMR_4345 (EC 1.3.1.2), no gene assigned.
- H2O + pseudouridine-5-phosphate ⇌ ribose-5-phosphate + uracil in the cytosol. HMR_7744 (EC 4.2.1.70), no gene assigned.
- ATP + uridine → ADP + UMP in the cytosol. HMR_5299 (EC 2.7.1.48), no gene assigned.
- dUTP + uridine → dUDP + UMP in the cytosol. HMR_5352 (EC 2.7.1.48), no gene assigned.
- ADP + dUTP ⇌ ATP + dUDP in the cytosol. HMR_4673 (EC 2.7.4.6), no gene assigned.
- ADP + CTP ⇌ ATP + CDP in the mitochondrion. HMR_4030 (EC 2.7.4.6), no gene assigned.
- 2 ATP + glutamine + H+ + H2O + HCO3- → 2 ADP + carbamoyl-phosphate + glutamate + Pi in the cytosol. HMR_4034 (EC 6.3.5.5), no gene assigned.
- N-carbamoyl-L-aspartate + Pi ⇌ aspartate + carbamoyl-phosphate in the cytosol. HMR_4050 (EC 2.1.3.2), no gene assigned.
- orotidine-5-phosphate → CO2 + UMP in the cytosol. HMR_4036 (EC 4.1.1.23), no gene assigned.
- H2O + UDP → Pi + UMP in the endoplasmic reticulum. HMR_4059 (EC 3.6.1.5, 3.6.1.6), no gene assigned.
- H2O + UDP → Pi + UMP in the compartment s. HMR_4060 (EC 3.6.1.5, 3.6.1.6), no gene assigned.
- H2O + UDP-glucose → glucose-1-phosphate + UMP in the cytosol. HMR_4127 (EC 3.6.1.8, 3.6.1.9, 3.6.1.45), no gene assigned.
- CMP + H2O → cytidine + Pi in the cytosol. HMR_4177 (EC 3.1.3.5), no gene assigned.
- cytidine + GTP → CMP + GDP in the cytosol. HMR_4182 (EC 2.7.1.-), no gene assigned.
- cytidine + H2O → NH3 + uridine in the cytosol. HMR_4580 (EC 3.5.4.5), no gene assigned.
- cytidine + dUTP → CMP + dUDP in the cytosol. HMR_4676 (EC 2.7.1.48), no gene assigned.
- CMP + H2O → cytidine + Pi in the compartment s. HMR_4179 (EC 3.1.3.5), no gene assigned.
- CTP + H2O → CDP + Pi in the compartment s. HMR_4192 (EC 3.6.1.5), no gene assigned.
- CDP + H2O → CMP + Pi in the compartment s. HMR_4183 (EC 3.6.1.5), no gene assigned.
- PEP + UDP → pyruvate + UTP in the cytosol. HMR_4210 (EC 2.7.1.40), no gene assigned.
- dTDP + PEP ⇌ dTTP + pyruvate in the cytosol. HMR_6627 (EC 2.7.1.40), no gene assigned.
- dADP + dTTP ⇌ dATP + dTDP in the cytosol. HMR_6614 (EC 2.7.4.6), no gene assigned.
- ADP + dTDP ⇌ ATP + dTMP in the cytosol. HMR_4637 (EC 2.7.4.12, 2.7.4.9), no gene assigned.
- dTMP + H2O → Pi + thymidine in the cytosol. HMR_4056 (EC 3.1.3.5, 3.1.3.35), no gene assigned.
- 2-deoxy-D-ribose-1-phosphate + thymine ⇌ Pi + thymidine in the cytosol. HMR_4485 (EC 2.4.2.1, 2.4.2.4), no gene assigned.
- 5,10-methylene-THF + dUMP ⇌ dihydrofolate + dTMP in the cytosol. HMR_4644 (EC 2.1.1.45), no gene assigned.
- ADP + UTP ⇌ ATP + UDP in the cytosol. HMR_4006 (EC 2.7.4.6), no gene assigned.
- ATP + NH3 + UTP → ADP + CTP + Pi in the cytosol. HMR_4032 (EC 6.3.4.2), no gene assigned.
- ADP + CTP ⇌ ATP + CDP in the cytosol. HMR_4028 (EC 2.7.4.6), no gene assigned.
- ATP + glutamine + H2O + UTP → ADP + CTP + glutamate + Pi in the cytosol. HMR_4194 (EC 6.3.4.2), no gene assigned.
- H2O + UTP → PPi + UMP in the compartment s. HMR_4211 (EC 3.6.1.19), no gene assigned.
- 5,6-Dihydrouracil + H2O → 3-ureidopropionate in the cytosol. HMR_4346 (EC 3.5.2.2), no gene assigned.
- H+ + NADH + thymine → dihydrothymine + NAD+ in the cytosol. HMR_4470 (EC 1.3.1.2), no gene assigned.
- dihydrothymine + H2O → 3-ureidoisobutyrate in the cytosol. HMR_4736 (EC 3.5.2.2), no gene assigned.
- 3-ureidoisobutyrate + H2O → CO2 + D-3-amino-isobutanoate + NH3 in the cytosol. HMR_4819 (EC 3.5.1.6), no gene assigned.
- H+ + NADH + thymine → dihydrothymine + NAD+ in the mitochondrion. HMR_4471 (EC 1.3.1.2), no gene assigned.
- H+ + NADPH + thymine → dihydrothymine + NADP+ in the cytosol. HMR_4472 (EC 1.3.1.2), no gene assigned.
- orotidine-5-phosphate + PPi ⇌ orotate + PRPP in the cytosol. HMR_4577 (EC 2.4.2.10), no gene assigned.
- (S)-dihydroorotate + H2O ⇌ N-carbamoyl-L-aspartate in the cytosol. HMR_4608 (EC 3.5.2.3), no gene assigned.
- ADP + dCTP ⇌ ATP + dCDP in the cytosol. HMR_4670 (EC 2.7.4.6), no gene assigned.
- ADP + dCDP ⇌ ATP + dCMP in the cytosol. HMR_4512 (EC 2.7.4.14), no gene assigned.
- dCMP + H2O → deoxycytidine + Pi in the cytosol. HMR_4510 (EC 3.1.3.5), no gene assigned.
- ATP + deoxycytidine → ADP + dCMP in the cytosol. HMR_4513 (EC 2.7.1.74), no gene assigned.
- deoxycytidine + H2O → deoxyuridine + NH3 in the cytosol. HMR_4514 (EC 3.5.4.14), no gene assigned.
- deoxyuridine + dGTP → dGDP + dUMP in the cytosol. HMR_6623 (EC 2.7.1.21), no gene assigned.
- dUMP + H2O → deoxyuridine + Pi in the cytosol. HMR_4642 (EC 3.1.3.-), no gene assigned.
- dCTP + H2O → dUTP + NH3 in the cytosol. HMR_4672 (EC 3.5.4.13), no gene assigned.
- ATP + dUDP → ADP + dUTP in the mitochondrion. HMR_4675 (EC 2.7.4.6), no gene assigned.
- dUTP + H2O → dUMP + PPi in the mitochondrion. HMR_4643 (EC 3.6.1.23, 3.6.1.19), no gene assigned.
- dUTP + H2O + oxidized thioredoxin ⇌ thioredoxin + UTP in the mitochondrion. HMR_6621 (EC 1.17.4.1), no gene assigned.
- dADP + H2O + mitooxidized thioredoxin → ADP + mitothioredoxin in the mitochondrion. HMR_5415 (EC 1.17.4.1), no gene assigned.
- H+ + mitooxidized thioredoxin + NADPH → mitothioredoxin + NADP+ in the mitochondrion. HMR_5417 (EC 1.8.1.9), no gene assigned.
- dADP + dTTP ⇌ dATP + dTDP in the mitochondrion. HMR_6615 (EC 2.7.4.6), no gene assigned.
- dADP + dTDP ⇌ dATP + dTMP in the mitochondrion. HMR_6612 (EC 2.7.4.9), no gene assigned.
- dTMP + H2O → Pi + thymidine in the mitochondrion. HMR_4484 (EC 3.1.3.5, 3.1.3.35), no gene assigned.
- dADP + dTTP ⇌ dATP + dTDP in the nucleus. HMR_6616 (EC 2.7.4.6), no gene assigned.
- dADP + dTDP ⇌ dATP + dTMP in the nucleus. HMR_6613 (EC 2.7.4.9), no gene assigned.
- thioredoxin + UTP → dUTP + H2O + oxidized thioredoxin in the nucleus. HMR_6622 (EC 1.17.4.1), no gene assigned.
- deoxyuridine + dGTP → dGDP + dUMP in the mitochondrion. HMR_6624 (EC 2.7.1.21), no gene assigned.
- dGDP + H2O + mitooxidized thioredoxin → GDP + mitothioredoxin in the mitochondrion. HMR_5416 (EC 1.17.4.1), no gene assigned.
- 2-deoxy-D-ribose-1-phosphate + H2O → deoxyribose + Pi in the cytosol. HMR_8072, no gene assigned.
- cytosine + H2O → NH3 + uracil in the cytosol. HMR_8637, no gene assigned.